One subsystem of CL_bin_8_pep (JianfengLiu1/Biohydrogen_GEMs_iMeta), a genome-scale metabolic model of an organism or community that the file does not name: 18 reactions and 2 genes.
The model file names no subsystems; reactions are grouped by the subsystem or pathway that their identifiers have in BiGG, VMH, KEGG or MetaCyc, so a group may be only a fragment of its pathway.

reaction | equation | compartment | EC | gene rule | PMID
Aminopeptidase  Ala His | L alaninylhistidine + H2O → L-Alanine + L-Histidine | cytosol | - | CL_bin_8_GM001077 | -
Aminopeptidase  Ala Leu | L alaninylleucine + H2O → L-Alanine + L-Leucine | cytosol | - | CL_bin_8_GM001077 | -
Hydrolysis of Leucylleucine in the small intestine for cellular uptake | H2O + Leucylleucine ⇌ 2 L-Leucine | cytosol | 3.4.13 | CL_bin_8_GM001077 | -
Aminopeptidase  Ala Thr | L alaninylthreonine + H2O → L-Alanine + L-Threonine | cytosol | - | CL_bin_8_GM001077 | -
Aminopeptidase  Ala Trp | L alaninyltryptophan + H2O → L-Alanine + L-Tryptophan | cytosol | - | CL_bin_8_GM001077 | -
Aminopeptidase  Gly Gln | L glycinylglutamine + H2O → L-Glutamine + Glycine | cytosol | - | CL_bin_8_GM001077 | -
Aminopeptidase  Gly Glu | L glycinylglutamate + H2O → L-Glutamate + Glycine | cytosol | - | CL_bin_8_GM001077 | -
Aminopeptidase  Gly Met | L Glycinylmethionine + H2O → Glycine + L-Methionine | cytosol | - | CL_bin_8_GM001077 | -
Aminopeptidase  Gly Ser | L glycinylserine + H2O → Glycine + L-Serine | cytosol | - | CL_bin_8_GM001077 | -
Aminopeptidase  His Gly | H2O + L histidinylglycine → Glycine + L-Histidine | cytosol | - | CL_bin_8_GM001077 | -
Aminopeptidase  His His | H2O + L histidinylhistidine → 2 L-Histidine | cytosol | - | CL_bin_8_GM001077 | -
Beta Alaninamide amidohydrolase | Beta Alaninamide + H2O → Beta-Alanine + Ammonium | cytosol | - | CL_bin_8_GM001078 | -
Beta alanine L alanine dipeptidase | Beta alanylL alanine + H2O → D-Alanine + L-Alanine | cytosol | - | CL_bin_8_GM001078 | -
Beta alanine beta alanine dipeptidase | Beta alanyl beta alanine + H2O → 2 D-Alanine | cytosol | - | CL_bin_8_GM001078 | -
Beta alanine L glycine dipeptidase | Beta alanylL glycine + H2O → D-Alanine + Glycine | cytosol | - | CL_bin_8_GM001078 | -
Beta alanine L leucine dipeptidase | Beta alanylL leucine + H2O → D-Alanine + L-Leucine | cytosol | - | CL_bin_8_GM001078 | -
Hydrolysis of glycylycine for uptake | Glycylglycine + H2O → 2 Glycine | cytosol | - | CL_bin_8_GM001077 | -
Hydrolysis of glycylphenylalanine | Glycylphenylalanine + H2O → Glycine + L-Phenylalanine | cytosol | 3.4.11.2 | CL_bin_8_GM001077 | -

Genes: CL_bin_8_GM001077, CL_bin_8_GM001078

Subsystem: Alternate Carbon and Nitrogen source, Dipeptide Metabolism